Biosynthesis of cofactors - Acinetobacter haemolyticus (part 2 of 2)
KEGG pathway ahl01240
Organism: Acinetobacter haemolyticus (Prokaryotes > Bacteria > other Gammaproteobacteria > Acinetobacter)
Genes are placed on KEGG's reference pathway by orthology. The organism may not use every step.

[Ubiquinone biosynthesis, prokaryotes, chorismate (+ polyprenyl-PP) => ubiquinol (module M00117, partly present)]
4. 2-Polyprenylphenol => 2-Polyprenyl-6-hydroxyphenol. 2-Polyprenylphenol + NADPH + H+ + Oxygen <=> 2-Polyprenyl-6-hydroxyphenol + NADP+ + H2O (R08768, EC 1.14.13.240). Catalysed by 2-polyprenylphenol 6-hydroxylase: AHTJS_10795.
5. 2-Polyprenyl-6-hydroxyphenol => 2-Polyprenyl-6-methoxyphenol. 2-Polyprenyl-6-hydroxyphenol + S-Adenosyl-L-methionine <=> 2-Polyprenyl-6-methoxyphenol + S-Adenosyl-L-homocysteine (R08769, EC 2.1.1.222). Catalysed by 2-polyprenyl-6-hydroxyphenyl methylase / 3-demethylubiquinone-9 3-methyltransferase: AHTJS_16530.
6. 2-Polyprenyl-6-methoxyphenol => 2-Methoxy-6-all-trans-polyprenyl-1,4-benzoquinol. 2-Polyprenyl-6-methoxyphenol + Oxygen <=> 2-Methoxy-6-all-trans-polyprenyl-1,4-benzoquinol + H2O (R12658, EC 1.14.13.-). Catalysed by 2-octaprenyl-6-methoxyphenol hydroxylase: AHTJS_10800.
7. 2-Methoxy-6-all-trans-polyprenyl-1,4-benzoquinol => 5-Methoxy-2-methyl-3-(all-trans-polyprenyl)benzene-1,4-diol. S-Adenosyl-L-methionine + 2-Methoxy-6-all-trans-polyprenyl-1,4-benzoquinol <=> S-Adenosyl-L-homocysteine + 5-Methoxy-2-methyl-3-(all-trans-polyprenyl)benzene-1,4-diol (R09737, EC 2.1.1.201). Catalysed by demethylmenaquinone methyltransferase / 2-methoxy-6-polyprenyl-1,4-benzoquinol methylase: AHTJS_14715.
8. 5-Methoxy-2-methyl-3-(all-trans-polyprenyl)benzene-1,4-diol => 3-Demethylubiquinol. 5-Methoxy-2-methyl-3-(all-trans-polyprenyl)benzene-1,4-diol + Reduced acceptor + Oxygen <=> 3-Demethylubiquinol + Acceptor + H2O (R12067, EC 1.14.99.60). Catalysed by 3-demethoxyubiquinol 3-hydroxylase: AHTJS_09430.
9. 3-Demethylubiquinol => Ubiquinol. S-Adenosyl-L-methionine + 3-Demethylubiquinol <=> S-Adenosyl-L-homocysteine + Ubiquinol (R12657, EC 2.1.1.64). Catalysed by 2-polyprenyl-6-hydroxyphenyl methylase / 3-demethylubiquinone-9 3-methyltransferase: AHTJS_16530.

[De novo pyrimidine biosynthesis, glutamine (+ PRPP) => UMP (module M00051, partly present)]
1. L-Glutamine => Carbamoyl phosphate. 2 ATP + L-Glutamine + HCO3- + H2O <=> 2 ADP + Orthophosphate + L-Glutamate + Carbamoyl phosphate (R00575, EC 6.3.5.5). Catalysed by carbamoyl-phosphate synthase large subunit: AHTJS_04110; carbamoyl-phosphate synthase small subunit: AHTJS_04115.
2. Carbamoyl phosphate => N-Carbamoyl-L-aspartate. Carbamoyl phosphate + L-Aspartate <=> Orthophosphate + N-Carbamoyl-L-aspartate (R01397, EC 2.1.3.2). Catalysed by aspartate carbamoyltransferase catalytic subunit: AHTJS_06535.
3. N-Carbamoyl-L-aspartate => (S)-Dihydroorotate. (S)-Dihydroorotate + H2O <=> N-Carbamoyl-L-aspartate (R01993, EC 3.5.2.3). Catalysed by dihydroorotase: AHTJS_06130, AHTJS_06540, AHTJS_10620.
4. (S)-Dihydroorotate => Orotate. (S)-Dihydroorotate + Quinone <=> Orotate + Hydroquinone (R01868, EC 1.3.5.2). Catalysed by dihydroorotate dehydrogenase: AHTJS_06920.
5. Orotate + 5-Phospho-alpha-D-ribose 1-diphosphate => Orotidine 5'-phosphate. Orotidine 5'-phosphate + Diphosphate <=> Orotate + 5-Phospho-alpha-D-ribose 1-diphosphate (R01870, EC 2.4.2.10). Catalysed by orotate phosphoribosyltransferase: AHTJS_00655.
6. Orotidine 5'-phosphate => UMP. Orotidine 5'-phosphate <=> UMP + CO2 (R00965, EC 4.1.1.23). Catalysed by orotidine-5'-phosphate decarboxylase: AHTJS_08615.

[NAD biosynthesis, aspartate => quinolinate => NAD (module M00115, partly present)]
1. L-Aspartate => Iminoaspartate. L-Aspartate + Oxygen <=> Iminoaspartate + Hydrogen peroxide (R00481, EC 1.4.3.16). Catalysed by L-aspartate oxidase: AHTJS_04870. Alternatively: L-Aspartate + NAD+ <=> Iminoaspartate + NADH + H+ (R07410, EC 1.4.1.21). Catalysed by aspartate dehydrogenase: AHTJS_05510. Alternatively: L-Aspartate + NADP+ <=> Iminoaspartate + NADPH + H+ (R07407, EC 1.4.1.21). Catalysed by aspartate dehydrogenase: AHTJS_05510.
2. Iminoaspartate => Quinolinate. Quinolinate + 2 H2O + Orthophosphate <=> Iminoaspartate + Glycerone phosphate (R04292, EC 2.5.1.72). Catalysed by quinolinate synthase: AHTJS_12770.
3. Quinolinate => Nicotinate D-ribonucleotide. Nicotinate D-ribonucleotide + Diphosphate + CO2 <=> Quinolinate + 5-Phospho-alpha-D-ribose 1-diphosphate (R03348, EC 2.4.2.19). Catalysed by nicotinate-nucleotide pyrophosphorylase (carboxylating): AHTJS_16490.
4. Nicotinate D-ribonucleotide => Deamino-NAD+. Reaction R03005. No gene is listed for this step.
5. Deamino-NAD+ => NAD+. ATP + Deamino-NAD+ + L-Glutamine + H2O <=> AMP + Diphosphate + NAD+ + L-Glutamate (R00257, EC 6.3.5.1). Catalysed by NAD+ synthase (glutamine-hydrolysing): AHTJS_12020.

[Cobalamin biosynthesis, cobyrinate a,c-diamide => cobalamin (module M00122, partly present)]
1. Cob(II)yrinate a,c diamide => Adenosyl cobyrinate a,c diamide. 2 ATP + 2 Cob(II)yrinate a,c diamide + [Reduced NADPH---hemoprotein reductase] <=> 2 Triphosphate + 2 Adenosyl cobyrinate a,c diamide + [Oxidized NADPH---hemoprotein reductase] (R12184, EC 2.5.1.17). Catalysed by cob(I)alamin adenosyltransferase: AHTJS_03065.
2. Adenosyl cobyrinate a,c diamide => Adenosyl cobyrinate hexaamide. Reaction R05225. No gene is listed for this step.
3. Adenosyl cobyrinate hexaamide => Adenosyl cobinamide. Reaction R07302. No gene is listed for this step.
4. Adenosyl cobinamide => Adenosyl cobinamide phosphate. Adenosyl cobinamide + ATP <=> Adenosyl cobinamide phosphate + ADP (R05221, EC 2.7.1.156). Catalysed by adenosylcobinamide kinase / adenosylcobinamide-phosphate guanylyltransferase: AHTJS_07545. Alternatively: Adenosyl cobinamide + GTP <=> Adenosyl cobinamide phosphate + GDP (R06558, EC 2.7.1.156). Catalysed by adenosylcobinamide kinase / adenosylcobinamide-phosphate guanylyltransferase: AHTJS_07545.
5. Adenosyl cobinamide phosphate => Adenosine-GDP-cobinamide. Adenosyl cobinamide phosphate + GTP <=> Adenosine-GDP-cobinamide + Diphosphate (R05222, EC 2.7.7.62). Catalysed by adenosylcobinamide kinase / adenosylcobinamide-phosphate guanylyltransferase: AHTJS_07545.
6. New starting compound: Dimethylbenzimidazole => N1-(5-Phospho-alpha-D-ribosyl)-5,6-dimethylbenzimidazole. Reaction R04148. No gene is listed for this step.
7. N1-(5-Phospho-alpha-D-ribosyl)-5,6-dimethylbenzimidazole => alpha-Ribazole. N1-(5-Phospho-alpha-D-ribosyl)-5,6-dimethylbenzimidazole + H2O <=> alpha-Ribazole + Orthophosphate (R04594, EC 3.1.3.73). Catalysed by alpha-ribazole phosphatase: AHTJS_07555.
8. Adenosine-GDP-cobinamide + alpha-Ribazole => Cobamide coenzyme. Cobamide coenzyme + GMP <=> Adenosine-GDP-cobinamide + alpha-Ribazole (R05223, EC 2.7.8.26). Catalysed by adenosylcobinamide-GDP ribazoletransferase: AHTJS_07565.

[Pyridoxal phosphate biosynthesis, erythrose-4P => pyridoxal-P (module M00124, partly present)]
1. D-Erythrose 4-phosphate <=> 4-Phospho-D-erythronate. Reaction R01825. No gene is listed for this step.
2. 4-Phospho-D-erythronate <=> 2-Oxo-3-hydroxy-4-phosphobutanoate. 4-Phospho-D-erythronate + NAD+ <=> 2-Oxo-3-hydroxy-4-phosphobutanoate + NADH + H+ (R04210, EC 1.1.1.290). Catalysed by erythronate-4-phosphate dehydrogenase: AHTJS_11310.
3. 2-Oxo-3-hydroxy-4-phosphobutanoate <=> O-Phospho-4-hydroxy-L-threonine. O-Phospho-4-hydroxy-L-threonine + 2-Oxoglutarate <=> 2-Oxo-3-hydroxy-4-phosphobutanoate + L-Glutamate (R05085, EC 2.6.1.52). Catalysed by phosphoserine aminotransferase: AHTJS_04515.
4. O-Phospho-4-hydroxy-L-threonine => 2-Amino-3-oxo-4-phosphonooxybutyrate. O-Phospho-4-hydroxy-L-threonine + NAD+ <=> 2-Amino-3-oxo-4-phosphonooxybutyrate + NADH + H+ (R05681, EC 1.1.1.262). Catalysed by 4-hydroxythreonine-4-phosphate dehydrogenase: AHTJS_02760.
5. 2-Amino-3-oxo-4-phosphonooxybutyrate => 3-Amino-2-oxopropyl phosphate. 2-Amino-3-oxo-4-phosphonooxybutyrate <=> 3-Amino-2-oxopropyl phosphate + CO2 (R07406, EC 1.1.1.262). Catalysed by 4-hydroxythreonine-4-phosphate dehydrogenase: AHTJS_02760.
6. 3-Amino-2-oxopropyl phosphate => Pyridoxine phosphate. 3-Amino-2-oxopropyl phosphate + 1-Deoxy-D-xylulose 5-phosphate <=> Pyridoxine phosphate + Orthophosphate + 2 H2O (R05838, EC 2.6.99.2). Catalysed by pyridoxine 5-phosphate synthase: AHTJS_04920.
7. Pyridoxine phosphate => Pyridoxal phosphate. Pyridoxine phosphate + Oxygen <=> Hydrogen peroxide + Pyridoxal phosphate (R00278, EC 1.4.3.5). Catalysed by pyridoxamine 5'-phosphate oxidase: AHTJS_00800.

[Thiamine biosynthesis, prokaryotes, AIR (+ DXP/glycine) => TMP/TPP (module M00895, partly present)]
1. Sulfur-carrier protein => Adenylyl-[sulfur-carrier protein]. Reaction R07459. No gene is listed for this step.
2. Adenylyl-[sulfur-carrier protein] => Thiocarboxy-[sulfur-carrier protein]. Reaction R07461. No gene is listed for this step.
3. New starting compound: Glycine => Iminoglycine. Glycine + Oxygen <=> Iminoglycine + Hydrogen peroxide (R07463, EC 1.4.3.19). Catalysed by glycine oxidase: AHTJS_11795.
4. 1-Deoxy-D-xylulose 5-phosphate + Iminoglycine + Thiocarboxy-[sulfur-carrier protein] => 2-[(2R,5Z)-2-Carboxy-4-methylthiazol-5(2H)-ylidene]ethyl phosphate. 1-Deoxy-D-xylulose 5-phosphate + Iminoglycine + Thiocarboxy-[sulfur-carrier protein] <=> 2-[(2R,5Z)-2-Carboxy-4-methylthiazol-5(2H)-ylidene]ethyl phosphate + Sulfur-carrier protein + 2 H2O (R10247, EC 2.8.1.10). Catalysed by thiazole synthase: AHTJS_08805.
5. 2-[(2R,5Z)-2-Carboxy-4-methylthiazol-5(2H)-ylidene]ethyl phosphate => 2-(2-Carboxy-4-methylthiazol-5-yl)ethyl phosphate. Reaction R09977. No gene is listed for this step.
6. New starting compound: Aminoimidazole ribotide => 4-Amino-2-methyl-5-(phosphooxymethyl)pyrimidine. Aminoimidazole ribotide + S-Adenosyl-L-methionine <=> 4-Amino-2-methyl-5-(phosphooxymethyl)pyrimidine + 5'-Deoxyadenosine + L-Methionine + Formate + CO (R03472, EC 4.1.99.17). Catalysed by phosphomethylpyrimidine synthase: AHTJS_15225.
7. 4-Amino-2-methyl-5-(phosphooxymethyl)pyrimidine => 4-Amino-5-hydroxymethyl-2-methylpyrimidine diphosphate. Reaction R04509. No gene is listed for this step.
8. 4-Amino-5-hydroxymethyl-2-methylpyrimidine diphosphate + 2-(2-Carboxy-4-methylthiazol-5-yl)ethyl phosphate => Thiamin monophosphate. 4-Amino-5-hydroxymethyl-2-methylpyrimidine diphosphate + 2-(2-Carboxy-4-methylthiazol-5-yl)ethyl phosphate <=> Thiamin monophosphate + Diphosphate + CO2 (R10712, EC 2.5.1.3). Catalysed by thiamine-phosphate pyrophosphorylase: AHTJS_11070.
9. Thiamin monophosphate => Thiamin diphosphate. ATP + Thiamin monophosphate <=> ADP + Thiamin diphosphate (R00617, EC 2.7.4.16). Catalysed by thiamine-monophosphate kinase: AHTJS_00400.

[C1-unit interconversion, prokaryotes (module M00140, partly present)]
1. Tetrahydrofolate => 5,10-Methylenetetrahydrofolate. 5,10-Methylenetetrahydrofolate + Glycine + H2O <=> Tetrahydrofolate + L-Serine (R00945, EC 2.1.2.1). Catalysed by glycine hydroxymethyltransferase: glyA (AHTJS_09510).
2. 5,10-Methylenetetrahydrofolate <=> 5,10-Methenyltetrahydrofolate. 5,10-Methylenetetrahydrofolate + NADP+ <=> 5,10-Methenyltetrahydrofolate + NADPH (R01220, EC 1.5.1.5). Catalysed by methylenetetrahydrofolate dehydrogenase (NADP+) / methenyltetrahydrofolate cyclohydrolase: AHTJS_11545.
3. 5,10-Methenyltetrahydrofolate <=> 10-Formyltetrahydrofolate. 5,10-Methenyltetrahydrofolate + H2O <=> 10-Formyltetrahydrofolate + H+ (R01655, EC 3.5.4.9). Catalysed by methylenetetrahydrofolate dehydrogenase (NADP+) / methenyltetrahydrofolate cyclohydrolase: AHTJS_11545.
4. 10-Formyltetrahydrofolate => Tetrahydrofolate. Reaction R00943. No gene is listed for this step.

[Further reactions]
  Demethylmenaquinol => Menaquinol. Demethylmenaquinol + S-Adenosyl-L-methionine <=> Menaquinol + S-Adenosyl-L-homocysteine (R09736, EC 2.1.1.163). Catalysed by demethylmenaquinone methyltransferase / 2-methoxy-6-polyprenyl-1,4-benzoquinol methylase: AHTJS_14715.
  Coproporphyrin III => Fe-coproporphyrin III. Fe-coproporphyrin III + 2 H+ <=> Coproporphyrin III + Fe2+ (R11329, EC 4.99.1.9). Catalysed by protoporphyrin/coproporphyrin ferrochelatase: AHTJS_14570.
  D-Glucose 1-phosphate => UDP-glucose. UTP + D-Glucose 1-phosphate <=> Diphosphate + UDP-glucose (R00289, EC 2.7.7.9). Catalysed by UTP--glucose-1-phosphate uridylyltransferase: AHTJS_16370.
  UDP-glucose => UDP-glucuronate. UDP-glucose + H2O + 2 NAD+ <=> UDP-glucuronate + 2 NADH + 2 H+ (R00286, EC 1.1.1.22). Catalysed by UDPglucose 6-dehydrogenase: AHTJS_02900, AHTJS_16365, AHTJS_16435.
  Thiamin monophosphate => Thiamine. Thiamin monophosphate + H2O <=> Thiamine + Orthophosphate (R02135, EC 3.1.3.1). Catalysed by alkaline phosphatase: AHTJS_08365.
  GTP => (8S)-3',8-Cyclo-7,8-dihydroguanosine 5'-triphosphate. GTP + S-Adenosyl-L-methionine + Reduced acceptor <=> (8S)-3',8-Cyclo-7,8-dihydroguanosine 5'-triphosphate + 5'-Deoxyadenosine + L-Methionine + Acceptor (R09394, EC 4.1.99.22). Catalysed by GTP 3',8-cyclase: AHTJS_07280.
  Precursor Z => Molybdopterin. Precursor Z + 2 Thiocarboxy-[sulfur-carrier protein] <=> Molybdopterin + 2 Sulfur-carrier protein (R09395, EC 2.8.1.12). Catalysed by molybdopterin synthase catalytic subunit: AHTJS_07290.
  Adenylated molybdopterin => Molybdoenzyme molybdenum cofactor. Adenylated molybdopterin + Molybdate <=> Molybdoenzyme molybdenum cofactor + AMP + H2O (R09735, EC 2.10.1.1). Catalysed by molybdopterin molybdotransferase: AHTJS_07300.
  8-Amino-7-(carboxyamino)nonanoate => Dethiobiotin. 8-Amino-7-(carboxyamino)nonanoate + ATP <=> Dethiobiotin + ADP + Orthophosphate (R12934, EC 6.3.3.3). Catalysed by dethiobiotin synthetase: AHTJS_12270.
  Chorismate => 4-Amino-4-deoxychorismate. Chorismate + L-Glutamine <=> 4-Amino-4-deoxychorismate + L-Glutamate (R01716, EC 2.6.1.85). Catalysed by para-aminobenzoate synthetase component I: AHTJS_12895.
  4-Amino-4-deoxychorismate => 4-Aminobenzoate. 4-Amino-4-deoxychorismate <=> 4-Aminobenzoate + Pyruvate (R05553, EC 4.1.3.38). Catalysed by 4-amino-4-deoxychorismate lyase: AHTJS_04845.
  Phylloquinone => Phylloquinol. Phylloquinone + NADH + H+ <=> Phylloquinol + NAD+ (R03816, EC 1.6.5.2). Catalysed by NAD(P)H dehydrogenase (quinone): AHTJS_07745, AHTJS_09705; NAD(P)H dehydrogenase (quinone): AHTJS_02380, AHTJS_03915, AHTJS_12070.
  Heme => Heme O. Heme + H2O + trans,trans-Farnesyl diphosphate <=> Heme O + Diphosphate (R07411, EC 2.5.1.141). Catalysed by heme o synthase: AHTJS_09820.
  GTP => 7,8-Dihydroneopterin 3'-triphosphate. GTP + H2O <=> 7,8-Dihydroneopterin 3'-triphosphate + Formate (R00424, EC 3.5.4.16). Catalysed by GTP cyclohydrolase IA: AHTJS_10580; GTP cyclohydrolase IB: AHTJS_06145.
  7,8-Dihydroneopterin 3'-triphosphate => 6-Pyruvoyltetrahydropterin. 7,8-Dihydroneopterin 3'-triphosphate <=> 6-Pyruvoyltetrahydropterin + Triphosphate (R04286, EC 4.2.3.12). Catalysed by 6-pyruvoyltetrahydropterin/6-carboxytetrahydropterin synthase: AHTJS_08660.
  4-Methyl-5-(2-phosphooxyethyl)thiazole + 4-Amino-5-hydroxymethyl-2-methylpyrimidine diphosphate => Thiamin monophosphate. 4-Amino-5-hydroxymethyl-2-methylpyrimidine diphosphate + 4-Methyl-5-(2-phosphooxyethyl)thiazole <=> Diphosphate + Thiamin monophosphate (R03223, EC 2.5.1.3). Catalysed by thiamine-phosphate pyrophosphorylase: AHTJS_11070.
  Menaquinone => Menaquinol. Menaquinone + H+ + NADH <=> Menaquinol + NAD+ (R02964, EC 1.6.5.2). Catalysed by NAD(P)H dehydrogenase (quinone): AHTJS_07745, AHTJS_09705; NAD(P)H dehydrogenase (quinone): AHTJS_02380, AHTJS_03915, AHTJS_12070.
  NAD+ => NADP+. ATP + NAD+ <=> ADP + NADP+ (R00104, EC 2.7.1.23). Catalysed by NAD+ kinase: AHTJS_09245.
  Dihydrofolate <=> Folate. Dihydrofolate + NAD+ <=> Folate + NADH + H+ (R02235, EC 1.5.1.3). Catalysed by dihydrofolate reductase: AHTJS_14140.
  Folate => Tetrahydrofolate. Tetrahydrofolate + 2 NAD+ <=> Folate + 2 NADH + 2 H+ (R00937, EC 1.5.1.3). Catalysed by dihydrofolate reductase: AHTJS_14140.
  Tetrahydrofolate <=> THF-L-glutamate. ATP + Tetrahydrofolate + L-Glutamate <=> ADP + Orthophosphate + THF-L-glutamate (R00942, EC 6.3.2.17). Catalysed by dihydrofolate synthase / folylpolyglutamate synthase: AHTJS_03120.
  Folate => Tetrahydrofolate. Tetrahydrofolate + 2 NADP+ <=> Folate + 2 NADPH + 2 H+ (R00940, EC 1.5.1.3). Catalysed by dihydrofolate reductase: AHTJS_14140.
  Dihydrofolate <=> Folate. Dihydrofolate + NADP+ <=> Folate + NADPH + H+ (R02236, EC 1.5.1.3). Catalysed by dihydrofolate reductase: AHTJS_14140.
  Thiamine => 5-(2-Hydroxyethyl)-4-methylthiazole + 4-Amino-5-hydroxymethyl-2-methylpyrimidine. Thiamine + H2O <=> 4-Amino-5-hydroxymethyl-2-methylpyrimidine + 5-(2-Hydroxyethyl)-4-methylthiazole + H+ (R02133, EC 3.5.99.2). Catalysed by thiaminase (transcriptional activator TenA): AHTJS_00905.
  5-(2-Hydroxyethyl)-4-methylthiazole => 4-Methyl-5-(2-phosphooxyethyl)thiazole. ATP + 5-(2-Hydroxyethyl)-4-methylthiazole <=> ADP + 4-Methyl-5-(2-phosphooxyethyl)thiazole (R04448, EC 2.7.1.50). Catalysed by hydroxyethylthiazole kinase: AHTJS_06560.
  Enzyme N6-(dihydrolipoyl)lysine <=> Enzyme N6-(lipoyl)lysine. Enzyme N6-(dihydrolipoyl)lysine + NAD+ <=> Enzyme N6-(lipoyl)lysine + NADH + H+ (R07618, EC 1.8.1.4). Catalysed by dihydrolipoyl dehydrogenase: AHTJS_04040.
  L-Methionine => S-Adenosyl-L-methionine. Orthophosphate + Diphosphate + S-Adenosyl-L-methionine <=> ATP + L-Methionine + H2O (R00177, EC 2.5.1.6). Catalysed by S-adenosylmethionine synthetase: AHTJS_06990.
  Nicotinamide => Nicotinate. Nicotinamide + H2O <=> Nicotinate + Ammonia (R01268, EC 3.5.1.19). Catalysed by nicotinamidase/pyrazinamidase: AHTJS_00320.
  Nicotinate => Nicotinate D-ribonucleotide. Nicotinate D-ribonucleotide + Diphosphate + ADP + Orthophosphate <=> Nicotinate + 5-Phospho-alpha-D-ribose 1-diphosphate + ATP + H2O + H+ (R01724, EC 6.3.4.21). Catalysed by nicotinate phosphoribosyltransferase: AHTJS_00445.
  Cob(I)alamin => Cobamide coenzyme. ATP + Cob(I)alamin <=> Triphosphate + Cobamide coenzyme (R01492, EC 2.5.1.17). Catalysed by cob(I)alamin adenosyltransferase: AHTJS_03065.
  3-(4-Hydroxyphenyl)pyruvate => Homogentisate. 3-(4-Hydroxyphenyl)pyruvate + Oxygen <=> Homogentisate + CO2 (R02521, EC 1.13.11.27). Catalysed by 4-hydroxyphenylpyruvate dioxygenase: AHTJS_12675.
  L-Cysteine => [Enzyme]-S-sulfanylcysteine. [Enzyme]-cysteine + L-Cysteine <=> [Enzyme]-S-sulfanylcysteine + L-Alanine (R07460, EC 2.8.1.7). Catalysed by cysteine desulfurase: AHTJS_06690.
  7,8-Dihydrobiopterin => Tetrahydrobiopterin. Tetrahydrobiopterin + NADP+ <=> 7,8-Dihydrobiopterin + NADPH + H+ (R11765, EC 1.5.1.3). Catalysed by dihydrofolate reductase: AHTJS_14140.
  THF-polyglutamate <=> THF-polyglutamate. ATP + THF-polyglutamate(n) + L-Glutamate <=> ADP + Orthophosphate + THF-polyglutamate(n+1) (R04241, EC 6.3.2.17). Catalysed by dihydrofolate synthase / folylpolyglutamate synthase: AHTJS_03120.

[Modules complete in this genome]
  Tetrahydrofolate biosynthesis, GTP => THF (M00126)
  Adenine ribonucleotide biosynthesis, IMP => ADP,ATP (M00049)
  Pyrimidine ribonucleotide biosynthesis, UMP => UDP/UTP,CDP/CTP (M00052)
  Glutathione biosynthesis, glutamate => glutathione (M00118)
  Pantothenate biosynthesis, valine/L-aspartate => pantothenate (M00119)
  Coenzyme A biosynthesis, pantothenate => CoA (M00120)
  Heme biosynthesis, plants and bacteria, glutamate => heme (M00121)
  Biotin biosynthesis, pimeloyl-ACP/CoA => biotin (M00123)
  Pimeloyl-ACP biosynthesis, BioC-BioH pathway, malonyl-ACP => pimeloyl-ACP (M00572)
  Siroheme biosynthesis, glutamyl-tRNA => siroheme (M00846)
  Lipoic acid biosynthesis, plants and bacteria, octanoyl-ACP => dihydrolipoyl-E2/H (M00881)
